One subsystem of AGORA 1.03 Fusobacterium necrophorum D12, a genome-scale metabolic model of Fusobacterium necrophorum D12: 6 reactions and 11 genes.

1. (S)-2-methylbutanoyl-CoA:oxygen 2,3-oxidoreductase, EC 1.3.99.2
   2 2-methylbutanoyl-CoA(4-) + O2 → 2 2-methylcrotonoyl-CoA(4-) + 2 H2O  (cytosol)
   Genes: 556263.3.peg.1227 or (556263.3.peg.1234 and 556263.3.peg.849) or 556263.3.peg.1881 or 556263.3.peg.220 or 556263.3.peg.521 or 556263.3.peg.90

2. acyl-CoA dehydrogenase (Isobutiryl-CoA), EC 1.3.99.2
   2 isobutyryl-CoA(4-) + O2 → 2 2-Methylprop-2-enoyl-CoA + 2 H2O  (cytosol)
   Genes: 556263.3.peg.1227 or (556263.3.peg.1234 and 556263.3.peg.849) or 556263.3.peg.1881 or 556263.3.peg.220 or 556263.3.peg.521 or 556263.3.peg.90

3. 3 hydroxyisobutyrate dehydrogenase
   3-hydroxy-2-methylpropanoate + NAD+ → 2-methyl-3-oxopropanoate + H+ + NADH  (cytosol)
   Genes: 556263.3.peg.1915

4. 2-Methylacetyl-CoA thiolase, EC 2.3.1.16, 2.3.1.9
   2-methylacetoacetyl-CoA(4-) + CoA → Acetyl-CoA + Propanoyl-CoA  (cytosol)
   Genes: 556263.3.peg.1270

5. 3-oxoacid CoA-transferase (Succinyl-CoA: acetoacetate)
   acetoacetate + Succinyl-CoA ⇌ Acetoacetyl-CoA + Succinate  (cytosol)
   Genes: 556263.3.peg.48 and 556263.3.peg.49

6. 2-Oxo-4-methyl-3-carboxypentanoate decarboxylation, EC 1.1.1.85
   3-Carboxy-4-methyl-2-oxopentanoate + H+ → 4-methyl-2-oxopentanoate + CO2  (cytosol)

Subsystem: Valine, leucine, and isoleucine metabolism